Geraniol degradation in Citrobacter portucalensis
Subsystem of 1639133.19 (emmamglass/ProbioticsAndWomensHealth), a genome-scale metabolic model of Citrobacter portucalensis. It holds 4 reactions and 5 genes.
The model file names no subsystems; reactions are grouped by the subsystem or pathway that their identifiers have in BiGG, VMH, KEGG or MetaCyc, so a group may be only a fragment of its pathway.
The model names genes by KEGG entries, such as cpot:FOB25_18620. These are probably homologs, not this organism's own genes.

1. 7-methyl-3-oxo-6-octenoyl-CoA:acetyl-CoA C-acyltransferase (rxn07880_c), EC 2.3.1.-, 2.3.1.16
   7-Methyl-3-oxo-6-octenoyl-CoA + CoA <=> 5-Methylhex-4-enoyl-CoA + Acetyl-CoA  (cytosol)
   Genes: cpot:FOB25_18620 or cpot:FOB25_10785

2. 3-methylcrotonyl-CoA:acetyl-CoA C-acyltransferase (rxn07884_c), EC 2.3.1.-, 2.3.1.16
   5-Methyl-3-oxo-4-hexenoyl-CoA + CoA <=> Dimethylacryloyl-CoA + Acetyl-CoA  (cytosol)
   Genes: cpot:FOB25_18620 or cpot:FOB25_10785

3. 3-hydroxy-5-methylhex-4-enoyl-CoA hydro-lyase (rxn07882_c), EC 4.2.1.-, 4.2.1.17
   (2E)-5-Methylhexa-2,4-dienoyl-CoA + H2O <=> 3-Hydroxy-5-methylhex-4-enoyl-CoA  (cytosol)
   Genes: cpot:FOB25_01995 or cpot:FOB25_10780 or cpot:FOB25_18625

4. 3-hydroxy-5-methylhex-4-enoyl-CoA:NAD+ oxidoreductase (rxn07883_c), EC 1.1.1.35
   NAD + 3-Hydroxy-5-methylhex-4-enoyl-CoA <=> 5-Methyl-3-oxo-4-hexenoyl-CoA + NADH + H+  (cytosol)
   Genes: cpot:FOB25_10780 or cpot:FOB25_18625

Genes: cpot:FOB25_18620, cpot:FOB25_10785, cpot:FOB25_01995, cpot:FOB25_10780, cpot:FOB25_18625